Organism: Mus musculus
Category: Metabolic
Propagated by homology from PW039205

Summary:
A triglyceride (TG, triacylglycerol, TAG, or triacylglyceride) is an ester derived from glycerol and three fatty acids. Triglycerides are the main constituents of body fat in humans and other animals, as well as vegetable fat. They are also present in the blood to enable the bidirectional transference of adipose fat and blood glucose from the liver, and are a major component of human skin oils. (Wikipedia) De novo biosynthesis of triglycerides is also known as the phosphatidic acid pathway, and it is mainly associated with the liver and adipose tissue. All membrane-localized enzymes are coloured dark green in the image. First, dihydroxyacetone phosphate (or glycerone phosphate) from glycolysis is used by the cytosolic enzyme glycerol-3-phosphate dehydrogenase [NAD(+)] to synthesize sn-glycerol 3-phosphate. Second, the mitochondrial outer membrane enzyme glycerol-3-phosphate acyltransferase esterifies an acyl-group to the sn-1 position of sn-glycerol 3-phosphate to form 1-acyl-sn-glycerol 3-phosphate (lysophosphatidic acid or LPA). The next three steps are localized to the endoplasmic reticulum membrane. The enzyme 1-acyl-sn-glycerol-3-phosphate acyltransferase converts LPA into phosphatidic acid (1,2-diacyl-sn-glycerol 3-phosphate) by esterifying an acyl-group to the sn-2 position of the glycerol backbone. Next, magnesium-dependent phosphatidate phosphatase catalyzes the conversion of phosphatidic acid into diacylglycerol. Last, the enzyme diacylglycerol O-acyltransferase synthesizes triacylglycerol from diacylglycerol and a fatty acyl-CoA.

Reactions among these elements:
1. Dihydroxyacetone phosphate + NADH => Glycerol 3-phosphate + NAD; catalysed by Glycerol-3-phosphate dehydrogenase [NAD(+)], cytoplasmic (Gpd1)
2. Anteisoheneicosanoyl-CoA + Glycerol 3-phosphate => Coenzyme A + LysoPA(a-21:0/0:0); catalysed by Glycerol-3-phosphate acyltransferase (Gpam)
3. LysoPA(a-21:0/0:0) + Anteisoheptadecanoyl-CoA => Coenzyme A + PA(a-21:0/a-17:0); catalysed by 1-Acyl-sn-glycerol-3-phosphate acyltransferase (Agpat2)
4. PA(a-21:0/a-17:0) + Water => DG(a-21:0/a-17:0/0:0) + Phosphate; catalysed by Phosphatidate phosphatase (Lpin1)
5. DG(a-21:0/a-17:0/0:0) + Tridecanoyl-CoA => TG(a-21:0/a-17:0/13:0) + Coenzyme A; catalysed by Diacylglycerol O-acyltransferase

Proteins:
Glycerol-3-phosphate dehydrogenase [NAD(+)], cytoplasmic (Gpd1, P13707)

Metabolites:
Anteisoheneicosanoyl-CoA; Anteisoheptadecanoyl-CoA; Coenzyme A; DG(a-21:0/a-17:0/0:0); Dihydroxyacetone phosphate; Glycerol 3-phosphate; Hydrogen Ion; LysoPA(a-21:0/0:0); NAD; NADH; PA(a-21:0/a-17:0); Phosphate; TG(a-21:0/a-17:0/13:0); Tridecanoyl-CoA; Water

Pathway: De Novo Triacylglycerol Biosynthesis TG(a-21:0/a-17:0/13:0) (PW148088)